Organism: Mus musculus
Category: Metabolic

Description
A triglyceride (TG, triacylglycerol, TAG, or triacylglyceride) is an ester derived from glycerol and three fatty acids. Triglycerides are the main constituents of body fat in humans and other animals, as well as vegetable fat. They are also present in the blood to enable the bidirectional transference of adipose fat and blood glucose from the liver, and are a major component of human skin oils (Wikipedia). De novo biosynthesis of triglycerides is also known as the phosphatidic acid pathway, and it is mainly associated with the liver and adipose tissue. All membrane-localized enzymes are coloured dark green in the image. First, dihydroxyacetone phosphate (or glycerone phosphate) from glycolysis is used by the cytosolic enzyme glycerol-3-phosphate dehydrogenase [NAD(+)] to synthesize sn-glycerol 3-phosphate. Second, the mitochondrial outer membrane enzyme glycerol-3-phosphate acyltransferase esterifies an acyl-group to the sn-1 position of sn-glycerol 3-phosphate to form 1-acyl-sn-glycerol 3-phosphate (lysophosphatidic acid or LPA). The next three steps are localized to the endoplasmic reticulum membrane. The enzyme 1-acyl-sn-glycerol-3-phosphate acyltransferase converts LPA into phosphatidic acid (1,2-diacyl-sn-glycerol 3-phosphate) by esterifying an acyl-group to the sn-2 position of the glycerol backbone. Next, magnesium-dependent phosphatidate phosphatase catalyzes the conversion of phosphatidic acid into diacylglycerol. Last, the enzyme diacylglycerol O-acyltransferase synthesizes triacylglycerol from diacylglycerol and a fatty acyl-CoA.

Reactions
1. NADH + Dihydroxyacetone phosphate + Hydrogen Ion => NAD + Glycerol 3-phosphate; enzyme: Glycerol-3-phosphate dehydrogenase [NAD(+)], cytoplasmic (Gpd1)
2. Meadoyl-CoA + Glycerol 3-phosphate => Coenzyme A + LPA(20:3(5Z,8Z,11Z)/0:0); enzyme: Glycerol-3-phosphate acyltransferase 1, mitochondrial (Gpam)
3. Transport: LPA(20:3(5Z,8Z,11Z)/0:0) [Mitochondrial Outer Membrane] => LPA(20:3(5Z,8Z,11Z)/0:0) [Endoplasmic Reticulum Membrane]
4. Docosanoyl-CoA + LPA(20:3(5Z,8Z,11Z)/0:0) => Coenzyme A + PA(20:3(5Z,8Z,11Z)/22:0); enzyme: 1-acyl-sn-glycerol-3-phosphate acyltransferase beta (Agpat2)
5. Water + PA(20:3(5Z,8Z,11Z)/22:0) => Phosphate + DG(20:3(5Z,8Z,11Z)/22:0/0:0); enzyme: Phosphatidate phosphatase LPIN1 (Lpin1)
6. Clupanodonoyl-CoA + DG(20:3(5Z,8Z,11Z)/22:0/0:0) => Coenzyme A + TG(20:3(5Z,8Z,11Z)/22:0/22:5(7Z,10Z,13Z,16Z,19Z)); enzyme: Diacylglycerol O-acyltransferase 1 (Dgat1)

Linked pathways
Glycolysis via Dihydroxyacetone phosphate

Proteins
Diacylglycerol O-acyltransferase 1 (Dgat1, Q9Z2A7); Glycerol-3-phosphate acyltransferase 1, mitochondrial (Gpam, Q61586); Phosphatidate phosphatase LPIN1 (Lpin1, Q91ZP3); 1-acyl-sn-glycerol-3-phosphate acyltransferase beta (Agpat2, Q8K3K7); Glycerol-3-phosphate dehydrogenase [NAD(+)], cytoplasmic (Gpd1, P13707)

Metabolites
Clupanodonoyl-CoA; Coenzyme A; DG(20:3(5Z,8Z,11Z)/22:0/0:0); Dihydroxyacetone phosphate; Docosanoyl-CoA; Glycerol 3-phosphate; Hydrogen Ion; LPA(20:3(5Z,8Z,11Z)/0:0); Meadoyl-CoA; NAD; NADH; PA(20:3(5Z,8Z,11Z)/22:0); Phosphate; TG(20:3(5Z,8Z,11Z)/22:0/22:5(7Z,10Z,13Z,16Z,19Z)); Water

Pathway: De Novo Triacylglycerol Biosynthesis TG(20:3(5Z,8Z,11Z)/22:0/22:5(7Z,10Z,13Z,16Z,19Z)) (SMP0067909, PW068919)